EMBL GEMs Enterococcus dispar ATCC 51266: Folate Metabolism
Organism: Enterococcus dispar ATCC 51266
7 reactions and 5 genes.
The model file names no subsystems; reactions are grouped by the subsystem or pathway that their identifiers have in BiGG, VMH, KEGG or MetaCyc, so a group may be only a fragment of its pathway.

reaction | equation | compartment | EC | gene rule | PMID
Dihydrofolate reductase | 7,8-Dihydrofolate + NADP+ <=> NADPH + Folate | cytosol | - | RK01_RS05825 [WP_016172361_1] | -
Formate-tetrahydrofolate ligase | ATP + Formate + 5,6,7,8-Tetrahydrofolate => 10-Formyltetrahydrofolate + ADP + Phosphate | cytosol | 6.3.4.3 | WP_016172430.1 | -
Methenyltetrahydrofolate cyclohydrolase | H2O + 5,10-Methenyltetrahydrofolate <=> 10-Formyltetrahydrofolate + H+ | cytosol | 3.5.4.9 | RK01_RS06665 [WP_016172529_1] | -
Glycolaldehyde dehydrogenase | Glycolaldehyde + H2O + NAD+ => Glycolate + 2 H+ + NADH | cytosol | 1.2.1.21 | - | -
Methylenetetrahydrofolate dehydrogenase (NADP) | 5,10-Methylenetetrahydrofolate + NADP+ <=> 5,10-Methenyltetrahydrofolate + NADPH | cytosol | 1.5.1.5 | RK01_RS06665 [WP_016172529_1] | -
Tetrahydrofolate aminomethyltransferase | H2O + 5,10-Methenyltetrahydrofolate => 5-Formyltetrahydrofolate + H+ | cytosol | 2.1.2.10 | glyA [WP_016172864_1] | -
5 formethyltetrahydrofolate cyclo ligase | 5-Formyltetrahydrofolate + ATP => ADP + 5,10-Methenyltetrahydrofolate + Phosphate | cytosol | 6.3.3.2 | RK01_RS05285 [WP_016172249_1] | -

Genes: RK01_RS05825, RK01_RS05285, WP_016172430.1, RK01_RS06665, glyA